Sulfur metabolism in Acinetobacter lwoffii CIP 70 31
Subsystem of AGORA2 Acinetobacter lwoffii CIP 70 31, a genome-scale metabolic model of Acinetobacter lwoffii CIP 70 31, version 2.01. It holds 12 reactions and 19 genes.

1. S-Alkyl-L-cysteine S-oxide alkyl-sulfenate-lyase (ACOASL)
   S-Alkyl-L-cysteine S-oxide <-> 2-aminoacrylic acid + Alkyl sulfenate  (cytosol)
   Genes: F924_RS03655

2. Adenosine phosphosulfate reductase (Menaquinol) (APSRmq), EC 1.8.4.8
   Menaquinol 8 + Phosphoadenosine phosphosulfate -> 2 H+ + Menaquinone 8 + adenosine 3,5-bismonophosphate(4-) + Sulfite  (cytosol)
   Genes: 1217667.3.1875_12.peg

3. sulfite reductase (NADPH2) (SULRi), EC 1.8.1.2
   5 H+ + 3 NADPH + Sulfite -> 3 H2O + Hydrogen sulfide + 3 NADP+  (cytosol)
   Genes: 1217667.3.1320_14.peg

4. thiol-containing-reductant:hydroperoxide oxidoreductase (H2O2OR)
   2 Aryl thiol + Hydroperoxide <-> H2O + alcohol + Oxidized thiol-containing reductant (R-S-S-R)  (cytosol)
   Genes: ahpC [WP_004278916.1] or WP_005103820.1 or WP_005105379.1

5. 2-mercaptoethanesulfonate,acetoacetate:NADP+ oxidoreductase (MESAAOR)
   Acetoacetate + Coenzyme M + NADP+ <-> CO2 + NADPH + 2-(2-Oxopropylthio)ethanesulfonate  (cytosol)
   Genes: WP_004279251.1

6. S-Methyl-3-phospho-1-thio-D-glycerate phosphohydrolase (MPTGPH)
   H2O + S-Methyl-3-phospho-1-thio-D-glycerate <-> H+ + S-Methyl-1-thio-D-glycerate + phosphate  (cytosol)
   Genes: F924_RS11250 or F924_RS05485 or WP_005105292.1

7. Sulfoacetaldehyde acetyltransferase (SACALDACT), EC 2.3.3.15
   phosphate + Sulfoacetaldehyde -> Acetyl phosphate + H+ + Sulfite  (cytosol)
   Genes: F924_RS02655

8. Sulfate adenyltransferase (SADT2), EC 2.7.7.4
   ATP + GTP + H2O + sulfate -> 5-adenylyl sulfate(2-) + GDP + phosphate + Diphosphate  (cytosol)
   Genes: F924_RS13870 and F924_RS13865

9. Taurine dioxygenase (TAUDO), EC 1.14.11.17
   2-Oxoglutarate + O2 + Taurine -> Aminoacetaldehyde + CO2 + H+ + Sulfite + Succinate  (cytosol)
   Genes: F924_RS13200

10. FMN-dependent monooxygenase taurine (TFMO2)
   Reduced FMN + O2 + Taurine -> Aminoacetaldehyde + FMN + H2O + H+ + Sulfite  (cytosol)
   Genes: WP_005104750.1 or F924_RS16540 or F924_RS14530

11. AMP,sulfite:thioredoxin-disulfide oxidoreductase(adenosine-5-phosphosulfate-forming) (PAAMOR), EC 1.8.4.10
   H2O + Phosphoadenosine phosphosulfate + Reduced thioredoxin -> AMP + 2 H+ + phosphate + Sulfite + Oxidized thioredoxin  (cytosol)
   Genes: F924_RS14290 and F924_RS14290

12. Thioredoxin reductase (EC 1.8.1.9) (TRDRr)
   H+ + NADPH + Oxidized thioredoxin <-> NADP+ + Reduced thioredoxin  (cytosol)
   Genes: F924_RS14785